Pathway: Microbial metabolism in diverse environments - Methylacidimicrobium sp. B4
KEGG pathway mehb01120
Organism: Methylacidimicrobium sp. B4
Genes are placed on KEGG's reference pathway by orthology. The organism may not use every step.
Only part of this genome's gene assignments is listed here.
Class: Pathway map

Reactions
* Fumarate <=> (S)-Malate. (S)-Malate <=> Fumarate + H2O (R01082, EC 4.2.1.2). Catalysed by fumarate hydratase, class II: fumC (MacB4_10455).
* Succinate <=> Succinyl-CoA. ATP + Succinate + CoA <=> ADP + Orthophosphate + Succinyl-CoA (R00405, EC 6.2.1.5). Catalysed by succinyl-CoA synthetase alpha subunit: sucD (MacB4_02090).
* Acetate <=> Acetyl-CoA. ATP + Acetate + CoA <=> AMP + Diphosphate + Acetyl-CoA (R00235, EC 6.2.1.1). Catalysed by acetyl-CoA synthetase: acs (MacB4_05265).
* Acetylene <=> Ethylene. Acetylene + Reduced ferredoxin + 2 H+ + ATP + H2O <=> Ethylene + Oxidized ferredoxin + ADP + Orthophosphate (R05496, EC 1.18.6.1). Catalysed by nitrogenase molybdenum-iron protein alpha chain: nifD (MacB4_02830); nitrogenase iron protein NifH: nifH (MacB4_02835).
* Pyruvate <=> Phosphoenolpyruvate. ATP + Pyruvate <=> ADP + Phosphoenolpyruvate (R00200, EC 2.7.1.40). Catalysed by pyruvate kinase: pyk (MacB4_07760).
* L-Glutamate <=> L-Glutamyl-tRNA(Glu). tRNA(Glu) + L-Glutamate + ATP <=> L-Glutamyl-tRNA(Glu) + Diphosphate + AMP (R05578, EC 6.1.1.17). Catalysed by glutamyl-tRNA synthetase: gltX (MacB4_06350).
* 2-Phospho-D-glycerate <=> 3-Phospho-D-glycerate (R01518, EC 5.4.2.11). Catalysed by 2,3-bisphosphoglycerate-dependent phosphoglycerate mutase: gpmA (MacB4_00285).
* Nitrogen <=> Ammonia. 16 ATP + Nitrogen + 8 Reduced ferredoxin + 8 H+ + 16 H2O <=> 16 Orthophosphate + 16 ADP + 8 Oxidized ferredoxin + 2 Ammonia + Hydrogen (R05185, EC 1.18.6.1). Catalysed by nitrogenase molybdenum-iron protein alpha chain: nifD; nitrogenase iron protein NifH: nifH.
